Cardiolipin Biosynthesis CL(18:0/18:2(9Z,12Z)/20:4(5Z,8Z,11Z,14Z)/20:4(5Z,8Z,11Z,14Z)) (SMP0099235, PW100258)

Organism: Drosophila melanogaster
Category: Metabolic

Summary
Cardiolipin (CL) is an important component of the inner mitochondrial membrane where it constitutes about 20% of the total lipid composition. It is essential for the optimal function of numerous enzymes that are involved in mitochondrial energy metabolism (Wikipedia). Cardiolipin biosynthesis occurs mainly in the mitochondria, but there also exists an alternative synthesis route for CDP-diacylglycerol that takes place in the endoplasmic reticulum. This second route may supplement this pathway. All membrane-localized enzymes are coloured dark green in the image. First, dihydroxyacetone phosphate (or glycerone phosphate) from glycolysis is used by the cytosolic enzyme glycerol-3-phosphate dehydrogenase [NAD(+)] to synthesize sn-glycerol 3-phosphate. Second, the mitochondrial outer membrane enzyme glycerol-3-phosphate acyltransferase esterifies an acyl-group to the sn-1 position of sn-glycerol 3-phosphate to form 1-acyl-sn-glycerol 3-phosphate (lysophosphatidic acid or LPA). Third, the enzyme 1-acyl-sn-glycerol-3-phosphate acyltransferase converts LPA into phosphatidic acid (PA or 1,2-diacyl-sn-glycerol 3-phosphate) by esterifying an acyl-group to the sn-2 position of the glycerol backbone. PA is then transferred to the inner mitochondrial membrane to continue cardiolipin synthesis. Fourth, magnesium-dependent phosphatidate cytidylyltransferase catalyzes the conversion of PA into CDP-diacylglycerol. Fifth, CDP-diacylglycerol--glycerol-3-phosphate 3-phosphatidyltransferase synthesizes phosphatidylglycerophosphate (PGP). Sixth, phosphatidylglycerophosphatase and protein-tyrosine phosphatase dephosphorylates PGP to form phosphatidylglycerol (PG). Last, cardiolipin synthase catalyzes the synthesis of cardiolipin by transferring a phosphatidyl group from a second CDP-diacylglycerol to PG. It requires a divalent metal cation cofactor.

Reactions
1. NADH + Dihydroxyacetone phosphate + Hydrogen Ion => NAD + Glycerol 3-phosphate; catalysed by Glycerol-3-phosphate dehydrogenase [NAD(+)], cytoplasmic (Gpdh)
2. Stearoyl-CoA + Glycerol 3-phosphate => Coenzyme A + LPA(18:0/0:0); catalysed by BcDNA.GH07066 (mino)
3. Linoleoyl-CoA + LPA(18:0/0:0) => Coenzyme A + PA(18:0/18:2(9Z,12Z)); catalysed by 1-acyl-sn-glycerol-3-phosphate acyltransferase (Agpat1)
4. Transport: PA(18:0/18:2(9Z,12Z)) [Mitochondrial Outer Membrane] => PA(18:0/18:2(9Z,12Z)) [Mitochondrial Inner Membrane]
5. Cytidine triphosphate + PA(18:0/18:2(9Z,12Z)) => CDP-DG(18:0/18:2(9Z,12Z)) + Pyrophosphate; catalysed by Phosphatidate cytidylyltransferase (CdsA-RA); EC 2.7.7.41
6. CDP-DG(18:0/18:2(9Z,12Z)) + Glycerol 3-phosphate => Cytidine monophosphate + PGP(18:0/18:2(9Z,12Z)); catalysed by CDP-diacylglycerol--glycerol-3-phosphate 3-phosphatidyltransferase (PL D); EC 2.7.8.5
7. Water + PGP(18:0/18:2(9Z,12Z)) => PG(18:0/18:2(9Z,12Z)) + Phosphate; catalysed by Phosphatidylglycerophosphatase and protein-tyrosine phosphatase 1 (PTPMT1)
8. PG(18:0/18:2(9Z,12Z)) + CDP-DG(20:4(5Z,8Z,11Z,14Z)/20:4(5Z,8Z,11Z,14Z)) => Cytidine monophosphate + CL(18:0/18:2(9Z,12Z)/20:4(5Z,8Z,11Z,14Z)/20:4(5Z,8Z,11Z,14Z)); catalysed by Probable cardiolipin synthase (CMP-forming) (CLS)

Linked pathways
Glycolysis via Dihydroxyacetone phosphate

Proteins
Phosphatidate cytidylyltransferase (CdsA-RA, B6IDT4); BcDNA.GH07066 (mino, Q9Y137); 1-acyl-sn-glycerol-3-phosphate acyltransferase (Agpat1, Q9VYJ4); Glycerol-3-phosphate dehydrogenase [NAD(+)], cytoplasmic (Gpdh, Q9VML0); CDP-diacylglycerol--glycerol-3-phosphate 3-phosphatidyltransferase (PL D, Q9VE36); Phosphatidylglycerophosphatase and protein-tyrosine phosphatase 1 (PTPMT1, Q9VCI6); Probable cardiolipin synthase (CMP-forming) (CLS, Q9VBN4)

Metabolites
CDP-DG(18:0/18:2(9Z,12Z)); CDP-DG(20:4(5Z,8Z,11Z,14Z)/20:4(5Z,8Z,11Z,14Z)); CL(18:0/18:2(9Z,12Z)/20:4(5Z,8Z,11Z,14Z)/20:4(5Z,8Z,11Z,14Z)); Coenzyme A; Cytidine monophosphate; Cytidine triphosphate; Dihydroxyacetone phosphate; Glycerol 3-phosphate; Hydrogen Ion; LPA(18:0/0:0); Linoleoyl-CoA; NAD; NADH; PA(18:0/18:2(9Z,12Z)); PG(18:0/18:2(9Z,12Z)); PGP(18:0/18:2(9Z,12Z)); Phosphate; Pyrophosphate; Stearoyl-CoA; Water